One subsystem of iPfu, Genome-scale metabolic model of Pyrococcus furiosus Strain DSM 3638 (zhanglab/GEM-iPfu), a genome-scale metabolic model of an organism or community that the file does not name: 6 reactions and 2 genes.

- H2O + NAD + 5-amino-1-(5-phospho-D-ribosyl)imidazole ⇌ NADH + 2 Formate (For) + Proton (H+) + 4-Amino-2-methyl-5-phosphomethylpyrimidine in the cytosol. 4-amino-2-methyl-5-phosphomethylpyrimidine synthetase, encoded by PF1531.
- Proton (H+) + 4-Methyl-5-(2-phosphoethyl)-thiazole + 2-Methyl-4-amino-5-hydroxymethylpyrimidine diphosphate ⇌ Diphosphate + Thiamin monophosphate in the cytosol. 2-methyl-4-amino-5-hydroxymethylpyrimidine-diphosphate:4-methyl-5-(2-phosphoethyl)-thiazole 2-methyl-4-aminopyridine-5-methenyltransferase (EC 2.5.1.3), encoded by PF1333.
- Proton (H+) + 2-Methyl-4-amino-5-hydroxymethylpyrimidine diphosphate + 2-(2-Carboxy-4-methylthiazol-5-yl)ethyl phosphate ⇌ CO2 + Diphosphate + Thiamin monophosphate in the cytosol. 2-methyl-4-amino-5-hydroxymethylpyrimidine-diphosphate:2-(2-carboxy-4-methylthiazol-5-yl)ethyl phosphate 2-methyl-4-aminopyrimidine-5-methenyltransferase (ThiE) (EC 2.5.1.3), encoded by PF1333.
- NADH + Proton (H+) + 5-amino-1-(5-phospho-D-ribosyl)imidazole ⇌ NAD + Phosphate + Glycolaldehyde + 4-Amino-5-hydroxymethyl-2-methylpyrimidine in the cytosol. 4-amino-5-hydroxymethyl-2-methylpyrimidine synthetase, encoded by PF1531.
- ATP + 4-Amino-5-hydroxymethyl-2-methylpyrimidine → ADP + 4-Amino-2-methyl-5-phosphomethylpyrimidine in the cytosol. ATP:4-amino-5-hydroxymethyl-2-methylpyrimidine 5-phosphotransferase (EC 2.7.1.49), encoded by PF1333.
- ATP + 4-Amino-2-methyl-5-phosphomethylpyrimidine ⇌ ADP + 2-Methyl-4-amino-5-hydroxymethylpyrimidine diphosphate in the cytosol. ATP:4-amino-2-methyl-5-phosphomethylpyrimidine phosphotransferase (EC 2.7.4.7), encoded by PF1333.

Genes: PF1333, PF1531

Subsystem: "Vitamin and cofactor biosynthesis, Thiamine metabolism"